One subsystem of filtered-Reactions.tbl (DriesClose/Validation-PaRMMoSaHN), a genome-scale metabolic model of an organism or community that the file does not name: 7 reactions and 5 genes.

1. ATP:L-aspartate 4-phosphotransferase, EC 2.7.2.4
   ATP + L-Aspartate <=> ADP + 4-Phospho-L-aspartate  (cytosol)
   Genes: EABAIN_04025

2. L-Aspartate-4-semialdehyde:NADP+ oxidoreductase (phosphorylating), EC 1.2.1.11
   Phosphate + NADP + L-Aspartate4-semialdehyde <=> H+ + NADPH + 4-Phospho-L-aspartate  (cytosol)
   Genes: EABAIN_08735

3. L-Homoserine:NAD+ oxidoreductase, EC 1.1.1.3
   H+ + NADH + L-Aspartate4-semialdehyde => NAD + L-Homoserine  (cytosol)
   Genes: EABAIN_06180

4. ATP:L-homoserine O-phosphotransferase, EC 2.7.1.39
   ATP + L-Homoserine => H+ + ADP + O-Phospho-L-homoserine  (cytosol)
   Genes: EABAIN_06185

5. O-phospho-L-homoserine phosphate-lyase (adding water;L-threonine-forming), EC 4.2.3.1
   H2O + O-Phospho-L-homoserine <=> Phosphate + L-Threonine  (cytosol)
   Genes: EABAIN_11610

6. L-Homoserine:NADP+ oxidoreductase, EC 1.1.1.3
   H+ + NADPH + L-Aspartate4-semialdehyde => NADP + L-Homoserine  (cytosol)
   Genes: EABAIN_06180

7. O-Phospho-4-hydroxy-L-threonine phospho-lyase (adding water), EC 4.2.3.1
   H2O + 4-(Phosphonooxy)-threonine <=> Phosphate + 4-Hydroxy-L-threonine  (cytosol)
   Genes: EABAIN_11610

Subsystem: THRBIOSYN-GS